De Novo Triacylglycerol Biosynthesis TG(22:0/21:0/10:0) (SMP0158427, PW160096)

Organism: Bos taurus
Category: Metabolite Pathway / Metabolic
Propagated by homology from SMP0026492

Summary
A triglyceride (TG, triacylglycerol, TAG, or triacylglyceride) is an ester derived from glycerol and three fatty acids. Triglycerides are the main constituents of body fat in humans and other animals, as well as vegetable fat. They are also present in the blood to enable the bidirectional transference of adipose fat and blood glucose from the liver, and are a major component of human skin oils. (Wikipedia) De novo biosynthesis of triglycerides is also known as the phosphatidic acid pathway, and it is mainly associated with the liver and adipose tissue. All membrane-localized enzymes are coloured dark green in the image. First, dihydroxyacetone phosphate (or glycerone phosphate) from glycolysis is used by the cytosolic enzyme glycerol-3-phosphate dehydrogenase [NAD(+)] to synthesize sn-glycerol 3-phosphate. Second, the mitochondrial outer membrane enzyme glycerol-3-phosphate acyltransferase esterifies an acyl-group to the sn-1 position of sn-glycerol 3-phosphate to form 1-acyl-sn-glycerol 3-phosphate (lysophosphatidic acid or LPA). The next three steps are localized to the endoplasmic reticulum membrane. The enzyme 1-acyl-sn-glycerol-3-phosphate acyltransferase converts LPA into phosphatidic acid (1,2-diacyl-sn-glycerol 3-phosphate) by esterifying an acyl-group to the sn-2 position of the glycerol backbone. Next, magnesium-dependent phosphatidate phosphatase catalyzes the conversion of phosphatidic acid into diacylglycerol. Last, the enzyme diacylglycerol O-acyltransferase synthesizes triacylglycerol from diacylglycerol and a fatty acyl-CoA.

Reactions among these elements
1. Dihydroxyacetone phosphate + NADH => Glycerol 3-phosphate + NAD; enzyme: Glycerol-3-phosphate dehydrogenase [NAD(+)], cytoplasmic (GPD1)
2. Docosanoyl-CoA + Glycerol 3-phosphate => Coenzyme A + LysoPA(22:0/0:0); enzyme: Glycerol-3-phosphate acyltransferase (GNPAT)
3. LysoPA(22:0/0:0) + Heneicosanoyl-CoA => Coenzyme A + PA(22:0/21:0); enzyme: 1-Acyl-sn-glycerol-3-phosphate acyltransferase
4. PA(22:0/21:0) + Water => DG(22:0/21:0/0:0) + Phosphate; enzyme: Phosphatidate phosphatase
5. DG(22:0/21:0/0:0) + Decanoyl-CoA => TG(22:0/21:0/10:0) + Coenzyme A; enzyme: Diacylglycerol O-acyltransferase

Proteins
Glycerol-3-phosphate dehydrogenase [NAD(+)], cytoplasmic (GPD1, Q5EA88)

Metabolites
Coenzyme A; Decanoyl-CoA; DG(22:0/21:0/0:0); Dihydroxyacetone phosphate; Docosanoyl-CoA; Glycerol 3-phosphate; Heneicosanoyl-CoA; Hydrogen Ion; LysoPA(22:0/0:0); NAD; NADH; PA(22:0/21:0); Phosphate; TG(22:0/21:0/10:0); Water

References
PMID 16305752, PMID 16276094, PMID 11860120, PMID 19393038, PMID 11827942, PMID 12077321